Reactions with no subsystem in Gardnerella vaginalis
Subsystem of 2702.180 (emmamglass/Gardnerella_Pangenome), a genome-scale metabolic model of Gardnerella vaginalis. It holds 92 reactions and 64 genes.
The model names genes by KEGG entries, such as gvh:HMPREF9231_0066. These are probably homologs, not this organism's own genes.

reaction | equation | compartment | EC | gene rule | PMID
tRNA-guanine:queuine tRNA-ribosyltransferase | Base Q + tRNA guanine <-> tRNA queuine + Guanine | cytosol | 2.4.2.29 | gvh:HMPREF9231_0066 | -
(S)-2-Aceto-2-hydroxybutanoate pyruvate-lyase (carboxylating) | 2-Oxobutyrate + 2-Hydroxyethyl-ThPP <-> 2-Aceto-2-hydroxybutanoate + TPP | cytosol | 2.2.1.6 | gvh:HMPREF9231_0674 | -
(S)-2-Acetolactate pyruvate-lyase (carboxylating) | 2-Hydroxyethyl-ThPP + Pyruvate <-> TPP + (2S)-2-hydroxy-2-methyl-3-oxobutanoate | cytosol | 2.2.1.6 | gvh:HMPREF9231_0674 | -
2-Acetolactate pyruvate-lyase (carboxylating) | Pyruvate + 2-Hydroxyethyl-ThPP <-> TPP + ALCTT | cytosol | 2.2.1.6 | gvh:HMPREF9231_0674 | -
3'(2'),5'-BISPHOSPHATE-NUCLEOTIDASE-RXN | Adenosine 3-5-bisphosphate + H2O -> AMP + Phosphate | cytosol | 3.1.3.7 | kst:KSMBR1_2007 or dal:Dalk_2742 or gvg:HMPREF0421_20492 | -
Fructokinase | ATP + D-Fructose <-> ADP + H+ + D-fructose-6-phosphate | cytosol | 2.7.1.1, 2.7.1.4 | gvh:HMPREF9231_0350 | -
acyl-ACP:1-acyl-sn-glycerol-3-phosphate 2-O-acyltransferase | Acyl-[acyl-carrier protein] + 1-Acyl-sn-glycerol 3-phosphate <-> ACP + 1,2-diacyl-sn-glycerol 3-phosphate | cytosol | 2.3.1.51 | aey:CDG81_06980 or gvg:HMPREF0421_20601 | -
glycoprotein-phosphatidylinositol phosphatidohydrolase | H2O <-> 1,2-diacyl-sn-glycerol 3-phosphate | cytosol | 3.1.4.50 | - | -
Butyryl [Acyl Carrier Protein] Malonyl [Acyl Carrier Protein] C Acyltransferase Decarboxylating | 18 H+ + 15 Butyryl-ACP + 4 Malonyl-acyl-carrierprotein- <-> 4 CO2 + 4 3-Oxohexanoyl-[acp] + 15 ACP | cytosol | - | - | -
glycerol-3-phosphate acyltransferase (C14:0) | Glycerol-3-phosphate + Myristoyl-ACP <-> 1-tetradecanoyl-sn-glycerol 3-phosphate + ACP | cytosol | 2.3.1.15 | - | -
1-tetradecanoyl-sn-glycerol 3-phosphate O-acyltransferase (n-C14:0) | 1-tetradecanoyl-sn-glycerol 3-phosphate + H+ + Myristoyl-ACP <-> 1,2-ditetradecanoyl-sn-glycerol 3-phosphate + ACP | cytosol | 2.3.1.51 | - | -
CDP-Diacylglycerol pyrophostatase (n-C14:0) | CDP-1,2-ditetradecanoylglycerol + H2O <-> 1,2-ditetradecanoyl-sn-glycerol 3-phosphate + CMP + H+ | cytosol | 3.6.1.26 | - | -
diacylglycerol kinase (n-C14:0) | ATP + 1,2-Diacyl-sn-glycerol ditetradecanoyl <-> ADP + 1,2-ditetradecanoyl-sn-glycerol 3-phosphate | cytosol | 2.7.1.107 | - | -
dTDPglucose 4-epimerase | dTDPglucose <-> dTDP-galactose | cytosol | 5.1.3.2 | gva:HMPREF0424_1119 or con:TQ29_09885 | -
Dolichyl-Diphosphooligosaccharide:Protein-L-Asparagine Oligopolysaccharidotransferase | Protein asparagine + Oligosaccharide-PP-Dol <-> Glycoprotein with the oligosaccharide chain attached by N-glycosyl linkage to protein L-asparagine + Dolichyl diphosphate | cytosol | 2.4.1.119, 2.4.99.18 | ndv:NDEV_0103 | -
R06200 | 2 Cellulose + H2O <-> CELB | cytosol | 3.2.1.4, 3.2.1.91 | cth:Cthe_0797 | -
ATP:adenylylsulfate 3'-phosphotransferase | Adenylylselenate + ATP <-> 3'-Phosphoadenylylselenate + ADP + H+ | cytosol | 2.7.1.25 | rpe:RPE_1761 or abs:AZOBR_140268 or rpd:RPD_1153 or gak:X907_0578 or pmob:HG718_01310 or azt:TSH58p_03810 | -
N-Acetylmuramoyl-Ala amidohydrolase | N-Acetylmuramoyl-Ala + H2O <-> N-Acetyl-D-muramoate + L-Alanine | cytosol | 3.5.1.28 | aft:BBF96_05200 or aur:HMPREF9243_1865 or lpar:FAM21731_01288 or bal:BACI_c27690 or cth:Cthe_0605 | -
Protein synthesis (B. subtilis) | 0.2801 L-Asparagine + 0.4928 L-Glutamate + 0.7723 Glycine + 0.5051 L-Alanine + 0.6114 L-Lysine + 0.2801 L-Aspartate + 0.3653 L-Arginine + 0.4928 L-Glutamine + 0.4091 L-Serine + 0.2145 L-Methionine + 0.1028 L-Tryptophan + 0.3329 L-Phenylalanine + 0.2097 L-Tyrosine + 0.1073 L-Cysteine + 0.6555 L-Leucine + 0.1546 L-Histidine + 0.3041 L-Proline + 0.5807 L-Valine + 0.3526 L-Threonine + 0.5107 L-Isoleucine <-> Protein | cytosol | - | - | -
rxn05787 | Protein <-> L-Glutamyl-tRNA-Glu | cytosol | - | - | -
L Glutamate Trna Glu Ligase Amp Forming | 33 ATP + 26 L-Glutamate + 12 tRNA-Glu <-> 22 PPi + 43 AMP + 39 H+ + 6 L-Glutamyl-tRNA-Glu | cytosol | - | - | -
Glutamyl-tRNA synthetase, mitochondrial | ATP + L-Glutamate <-> PPi + AMP + L-Glutamyl-tRNA-Glu | cytosol | - | - | -
Protein biosynthesis | 0.5 L-Alanine + 0.25 L-Arginine + 0.5 L-Asparagine + 0.5 L-Aspartate + 0.05 L-Cysteine + 0.25 L-Glutamine + 0.5 L-Glutamate + 0.5 Glycine + 0.05 L-Histidine + 0.5 L-Isoleucine + 0.5 L-Leucine + 0.5 L-Lysine + 0.25 L-Methionine + 0.5 L-Phenylalanine + 0.25 L-Proline + 0.5 L-Serine + 0.5 L-Threonine + 0.05 L-Tryptophan + 0.25 L-Tyrosine + 0.5 L-Valine + H2O + 20 ATP -> Protein biosynthesis + 20 ADP + 20 Phosphate | cytosol | - | - | -
Biomass Reaction | 0.4 Protein biosynthesis + 0.15 RNA transcription + 0.05 DNA replication + 0.05 Lipid + 0.2 Cofactor Pool + 20 H2O + 20 ATP -> Biomass + 20 ADP + 20 Phosphate | cytosol | - | - | -
Os03g0599800 protein | UDP-L-arabinofuranose <-> UDP-L-arabinose | cytosol | 5.4.99.30 | gvg:HMPREF0421_20414 or lacy:A4V08_23345 | -
Atp:L-Selenomethione S-Adenosyltransferase | H2O + ATP + Selenomethionine <-> Se-Adenosylselenomethionine + Phosphate + PPi + H+ | cytosol | 2.5.1.6 | gvh:HMPREF9231_0802 | -
R05617_c | 14 Farnesylfarnesylgeraniol + 37 1-4-Dihydroxy-2-naphthoate <-> 27 CO2 + 14 PPi + 135 H+ + 47 2dmmq7 | cytosol | - | gvh:HMPREF9231_0993 | -
Atp R Mevalonate 5 Phosphotransferase | 9 ATP + 2 Mevalonic acid -> 9 5-phosphomevalonate + 9 ADP + 11 H+ | cytosol | - | gvg:HMPREF0421_21153 | -
biotin carboxylase | Holo-[carboxylase] + ATP + H2CO3 <-> Carboxybiotin-carboxyl-carrier protein + ADP + Phosphate + H+ | cytosol | 6.3.4.14 | gvg:HMPREF0421_21230 | -
Pled | 2 GTP <-> cdiGMP + 2 PPi + 2 H+ | cytosol | 2.7.7.65 | dto:TOL2_C38020 or mbu:Mbur_1899 or pcay:FRD00_28285 or bmx:BMS_2753 | -
O3-Acetyl-L-serine acetate-lyase (adding hydrogen sulfide) | H2S2O3 + O-Acetyl-L-serine + trdrd <-> L-Cysteine + Acetate + H+ + Sulfite + trdox | cytosol | 2.5.1.47, 2.5.1.49 | gva:HMPREF0424_0549 or pfla:Pflav_073950 | -
Threonine dehydrogenase | H2O + NAD + L-Threonine <-> NADH + Acetate + Glycine + 2 H+ | cytosol | - | - | -
tRNA uridine 5-carboxymethylaminomethyl modification | Glycine + 5-Formyltetrahydrofolate + tRNA containing s2U + AH2 <-> Tetrahydrofolate + tRNA containing cnm5s2U + H2O + A | cytosol | - | stem:CLM74_21280 or drm:Dred_3324 | -
biotin synthase (ala-L producing) | L-Cysteine + Dethiobiotin -> L-Alanine + 2 H+ + BIOT | cytosol | - | - | -
Cofactor Pool | 0.005 Fe2+ + 0.005 BIOT + 0.005 PAN + 0.005 Pyridoxol + 0.005 Folate + 0.005 Nicotinamide + 0.005 ABEE + 0.005 Riboflavin + 0.005 Thiamin + 0.005 Co2+ + 0.005 Mn2+ + 0.005 Mg + 0.005 Na+ + 0.005 Ca2+ + 0.005 K+ + 0.005 Cl- + 0.005 Acetyl-CoA + 0.0005 CoA + 0.0005 FAD + 0.005 NAD + 0.005 NADH + 0.005 NADP + 0.005 NADPH + 0.005 ATP + 0.005 ADP + 0.5 Phosphate + 0.005 PPi + 0.005 GTP + 0.005 GDP -> Cofactor Pool | cytosol | - | - | -
R02818 | L-Cysteine -> L-Serine | cytosol | - | - | -
L-serine:tRNASec ligase (AMP-forming) | L-Serine + tRNA(Sec) + ATP <-> L-Seryl-tRNA(Sec) + 2 ADP + PPi + AMP | cytosol | 6.1.1.11 | gvg:HMPREF0421_20415 | -
Phosphatidylserine Synthase, Yeast-Specific | L-Serine + 0.01 CDP-diacylglycerol <-> 0.01 ps_BS + CMP + H+ | cytosol | - | - | -
(Deoxyribonucleotide)n:5'-phospho-(deoxyribonucleotide)m ligase (AMP-forming) | DNA 5'-phosphate + ATP <-> DNA + PPi + AMP | cytosol | 6.5.1.1 | pek:FFJ24_021275 | -
(Deoxyribonucleotide)n:5'-phospho-(deoxyribonucleotide)m ligase (AMP-forming, NMN-forming) | NAD + DNA 5'-phosphate <-> AMP + Nicotinamide ribonucleotide + DNA | cytosol | 6.5.1.2 | rum:CK1_05510 or gvg:HMPREF0421_20836 | -
ATP:N-acetyl-D-glucosamine 1-phosphotransferase | ATP + N-Acetyl-beta-D-glucosamine <-> 2-acetamido-2-deoxy-1-O-phosphonato-alpha-D-glucopyranose + ADP + H+ | cytosol | 2.7.1.162 | cgrn:4412665_01849 or mro:MROS_1678 | -
L-lysine:[tRNA(Ile2)]-cytidine34 ligase (AMP-forming) | [tRNA(Ile2)]-cytidine34 + ATP + L-Lysine <-> [tRNA(Ile2)]-lysidine34 + H2O + PPi + AMP | cytosol | 6.3.4.19 | gvg:HMPREF0421_20440 or dra:DR_1207 | -
pectate lyase family protein | H2O -> 4-(4-Deoxy-alpha-D-gluc-4-enuronosyl)-D-galacturonate | cytosol | 4.2.2.2 | prv:G7070_09965 | -
Monocarboxylic acid amide amidohydrolase | Monocarboxylic acid amide + H2O <-> Carboxylic acid + NH3 | cytosol | 3.5.1.4 | lagg:B0E33_10030 or vei:Veis_0353 | -
CTP,CTP,ATP:tRNA cytidylyl,cytidylyl,adenylyltransferase | tRNA precursor + ATP + 2 CTP <-> tRNA with a 3' CCA end + 3 PPi | cytosol | 2.7.7.72 | scd:Spica_1403 | -
ATP:tRNA adenylyltransferase | tRNA with a 3' CC + ATP <-> PPi + H+ + tRNA with a 3' CCA end | cytosol | 2.7.7.72 | scd:Spica_1403 | -
CTP:tRNA cytidylyltransferase | CTP + tRNA precursor <-> tRNA with a 3' cytidine + PPi | cytosol | 2.7.7.72 | scd:Spica_1403 | -
CTP:tRNA cytidylyltransferase | CTP + tRNA with a 3' cytidine <-> tRNA with a 3' CC + PPi + H+ | cytosol | 2.7.7.72 | scd:Spica_1403 | -
Se-Adenosylselenohomocysteine hydrolase | Se-Adenosylselenohomocysteine + H2O <-> Selenohomocysteine + Adenosine | cytosol | 3.3.1.1 | gvh:HMPREF9231_1173 | -
Glucose 6-Phosphate Dehydrogenase (G6P-A) | NADP + 6-O-phosphonato-alpha-D-glucopyranose <-> NADPH + H+ + 6-phospho-D-glucono-1-5-lactone | cytosol | 1.1.1.49 | gvg:HMPREF0421_21326 | -
Cyanoglycoside glucohydrolase | Cyanoglycoside + H2O <-> Cyanohydrin + D-Glucose | cytosol | 3.2.1.21 | now:GBF35_11770 | -
B-Galactosidase | Galactose + D-Glucose -> LACT + H2O | cytosol | 3.2.1.108, 3.2.1.23 | lrs:PX52LOC_03356 | -
1,4-alpha-glucan branching enzyme / starch branching enzyme class II (SBE2-1) | 2 Amylose <-> Starch | cytosol | 2.4.1.18 | gvh:HMPREF9231_0586 | -
[matodextrin has been excluded, C unbalanced]beta-amylase (BMY1) / 1,4-alpha-D-glucan maltohydrolase | H2O + Starch <-> Maltose | cytosol | 3.2.1.2 | gvg:HMPREF0421_20579 or gvh:HMPREF9231_0650 or gvg:HMPREF0421_20243 or gvg:HMPREF0421_20224 | -
Alpha-Amylase, Amy3, Putative / 1,4-Alpha-D-Glucan Glucanohydrolase, Putative | Starch <-> Dextrin | cytosol | 3.2.1.1 | gvg:HMPREF0421_20579 or gvg:HMPREF0421_20243 | -
Isomaltase | 2 H2O + Dextrin <-> 2 ALPHA-D-GLUCOSE | cytosol | 3.2.1.10 | gvh:HMPREF9231_0082 | -
R06199 | H2O + Dextrin <-> ALPHA-D-GLUCOSE | cytosol | 3.2.1.10, 3.2.1.3 | gvh:HMPREF9231_0082 | -
ADP Glucose Pyrophosphorylase | 50 ATP + 50 Glucose-1-phosphate <-> 50 ADP + 50 PPi + Starch | cytosol | 2.7.7.27 | - | -
CDP diacylglycerol inositon 3-phosphatidyltransferase | CDP-1,2-dihexadecanoylglycerol + L-Inositol <-> CMP + H+ + 1-Phosphatidyl-myo-inositol | cytosol | - | - | -
phospholipase C | H2O + 1-Phosphatidyl-myo-inositol <-> 1,2-Diacyl-sn-glycerol dihexadecanoyl + H+ + Inositol 1-phosphate | cytosol | - | - | -
palmitoyl-UDP-glucosyltransferase (monoglucosyl) | UDP-glucose + 1,2-Diacyl-sn-glycerol dihexadecanoyl <-> UDP + Monoglucosyl-1,2 dipalmitoylglycerol | cytosol | - | - | -
Lipid composition | 0.005 Phosphatidylglycerophosphate ditetradecanoyl + 0.005 Phosphatidylglycerophosphate dihexadecanoyl + 0.005 Diglucosyl-1,2 dipalmitoylglycerol + 0.005 Monoglucosyl-1,2 dipalmitoylglycerol + 0.005 Phosphatidylglycerol dioctadecanoyl + 0.005 Diglucosyl-1,2 dimyristoylglycerol + 0.005 Monoglucosyl-1,2 dimyristoylglycerol -> Lipid | cytosol | - | - | -
palmitoyl-UDP-glucosyltransferase (diglucosyl) | UDP-glucose + Monoglucosyl-1,2 dipalmitoylglycerol <-> UDP + Diglucosyl-1,2 dipalmitoylglycerol | cytosol | - | - | -
RNA transcription | 0.5 CTP + 0.5 UTP + 2 ATP + 0.5 GTP + H2O -> RNA transcription + 2 ADP + 2 Phosphate + PPi | cytosol | - | - | -
para-aminobenzoate synthetase component II | L-Glutamine + Chorismate -> ABEE + Pyruvate + L-Glutamate + H+ | cytosol | - | - | -
rxn06477 | Cycloartenol <-> Zymosterol | cytosol | - | - | -
rxn03190 | 2 CO2 + Zymosterol -> 6 NADPH + 6 O2 + 6 H+ | cytosol | 1.1.1.170, 1.1.1.270, 1.14.13.72 | - | -
acyl-CoA:malonyl-CoA C-acyltransferase (decarboxylating, oxoacyl- | Dihydromonacolin L -> 11 NADPH + S-Adenosyl-L-methionine + Acetyl-CoA + 10 H+ + 8 Malonyl-CoA | cytosol | 2.3.1.161 | - | -
S-adenosyl-L-methionine:rRNA (guanine-N2-)-methyltransferase | rRNA + S-Adenosyl-L-methionine <-> rRNA containing N2-methylguanine + S-Adenosyl-homocysteine | cytosol | 2.1.1.171, 2.1.1.172, 2.1.1.173 | lxy:O159_26620 or gvg:HMPREF0421_20525 or gvg:HMPREF0421_21145 or dsf:UWK_00711 | -
S-Adenosyl-L-methionine:tRNA (guanine-N1-)-methyltransferase | S-Adenosyl-L-methionine + tRNA guanine <-> tRNA containing N1-methylguanine + S-Adenosyl-homocysteine + H+ | cytosol | - | gvh:HMPREF9231_0393 | -
Fatty acid oxidation (octadecanoate:ubiquinone) | 8 H2O + ATP + 8 NAD + 9 CoA + ocdca + 8 Ubiquinone-8 <-> 8 NADH + PPi + AMP + 9 Acetyl-CoA + 9 H+ + 8 Ubiquinol-8 | cytosol | - | - | -
Fatty acid oxidation (octadecanoate) | 8 NADH + PPi + AMP + 9 Acetyl-CoA + 9 H+ + 8 FADH2 -> 8 H2O + ATP + 8 NAD + 9 CoA + 8 FAD + ocdca | cytosol | - | - | -
Phospholipase A2 (phosphatidate, n-C18:0) (periplasm) | H2O + 1,2-dioctadecanoyl-sn-glycerol 3-phosphate <-> ocdca + 1-octadecanoyl-sn-glycerol 3-phosphate + 2 H+ | cytosol | 3.1.1.4 | - | -
Phosphatidylglycerol synthase (n-C14:0) | CDP-1,2-ditetradecanoylglycerol + Glycerol-3-phosphate <-> CMP + Phosphatidylglycerophosphate ditetradecanoyl | cytosol | 2.7.8.5 | - | -
Urea Amidohydrolase | 2 H2O + 2 Urea -> 2 CO2 + 3 NH3 | cytosol | - | - | -
myristoyl-UDP-glucosyltransferase (monoglucosyl) | 1,2-Diacyl-sn-glycerol ditetradecanoyl + UDP-glucose <-> UDP + Monoglucosyl-1,2 dimyristoylglycerol | cytosol | - | - | -
myristoyl-UDP-glucosyltransferase (diglucosyl) | Monoglucosyl-1,2 dimyristoylglycerol + UDP-glucose <-> Diglucosyl-1,2 dimyristoylglycerol + UDP | cytosol | - | - | -
TECA4S | 30 UDP-N-acetyl-D-galactosamine + H2O + 30 UDP-glucose <-> tcam + 30 UDP + 30 H+ + 30 UMP | cytosol | - | - | -
Minor Teichoic Acid Synthesis (N=30) | 30 H2O + 30 UDP-glucose + 30 UDP-N-acetyl-D-galactosamine <-> tcam + 30 UDP + 60 H+ + 30 UMP | cytosol | - | - | -
Phosphatidylglycerol synthase (n-C16:0) | Glycerol-3-phosphate + CDP-1,2-dihexadecanoylglycerol <-> CMP + Phosphatidylglycerophosphate dihexadecanoyl | cytosol | 2.7.8.5 | - | -
Lysdh | NAD + L-Lysine -> NADH + NH3 + 2 H+ + delta1-Piperideine-6-L-carboxylate | cytosol | 1.4.1.18 | - | -
dihydrodipicolinate reductase | delta1-Piperideine-6-L-carboxylate + NADP -> Dihydrodipicolinate + NADPH + H+ | cytosol | - | - | -
DIHYDRODIPICSYN-RXN | Dihydrodipicolinate -> Pyruvate + L-Aspartate4-semialdehyde | cytosol | - | - | -
L-Aspartate:ammonia ligase (ADP-forming) | ATP + NH3 + L-Aspartate -> L-Asparagine + ADP + Phosphate + H+ | cytosol | 6.3.1.4 | - | -
2-(S-Glutathionyl)acetyl chloride:glutathione R-transferase | GSH + 2-(S-Glutathionyl)acetyl chloride <-> 2-(S-Glutathionyl)acetyl glutathione | cytosol | 2.5.1.18 | - | -
rxn07060 | H2O -> L-Serine | cytosol | 3.2.1.110 | - | -
DNA replication | dATP + 0.5 dCTP + TTP + 0.5 dGTP + 4 ATP + H2O -> DNA replication + 4 ADP + 4 Phosphate + PPi | cytosol | - | - | -
Sulfite Reductase (NADPH) | 3 NADP + H2S -> 3 NADPH + 3 H+ + Sulfite | cytosol | 1.8.1.2 | - | -
cardiolipin synthase (periplasmic, n-C18:0) | 2 Phosphatidylglycerol dioctadecanoyl <-> cardiolipin tetraoctadecanoyl + Glycerol | cytosol | - | - | -
cardiolipin hydrolase (periplasm, n-C18:0) | cardiolipin tetraoctadecanoyl + H2O <-> 1,2-dioctadecanoyl-sn-glycerol 3-phosphate + Phosphatidylglycerol dioctadecanoyl | cytosol | - | - | -
rxn41785_c | NAD + 2 Formate + 2 Oxidized-ferredoxins <-> NADH + 2 CO2 + H+ + 2 Reduced-ferredoxins | cytosol | 1.17.1.11 | - | -
rxn41598_c | 40 H2O + 40 ATP + N2 + 12 Reduced-ferredoxins <-> 40 ADP + 40 Phosphate + 2 NH3 + 26 H+ + 3 H2 + 12 Oxidized-ferredoxins | cytosol | 1.18.6.2 | - | -